BC03LN_64 (blhansen/GEM_method_review): Transport, Peroxisomal
Organism: an organism or community that the file does not name
25 reactions and 2 genes.
The model file names no subsystems; reactions are grouped by the subsystem or pathway that their identifiers have in BiGG, VMH, KEGG or MetaCyc, so a group may be only a fragment of its pathway.

- (7Z,10Z,13Z,16Z)-docosatetraenoyl-CoA(4-) [cytoplasm] ⇌ (7Z,10Z,13Z,16Z)-docosatetraenoyl-CoA(4-) [peroxisome]. fatty acid intracellular transport, no gene assigned.
- arachidonoyl-CoA(4-) [cytoplasm] ⇌ arachidonoyl-CoA(4-) [peroxisome]. fatty acid intracellular transport, no gene assigned.
- coenzyme A(4-) [cytoplasm] ⇌ coenzyme A(4-) [peroxisome]. coenzyme A transport, peroxisomal, no gene assigned.
- O-acetyl-L-carnitine [peroxisome] + (R)-carnitine [cytoplasm] → O-acetyl-L-carnitine [cytoplasm] + (R)-carnitine [peroxisome]. carnitine-acetylcarnitine carrier, peroxisomal, encoded by HGNC:2342.
- docosa-4,7,10,13,16-pentaenoyl coenzyme A [cytoplasm] ⇌ docosa-4,7,10,13,16-pentaenoyl coenzyme A [peroxisome]. fatty acid intracellular transport, no gene assigned.
- 2-trans,6-trans-farnesyl diphosphate(3-) [peroxisome] ⇌ 2-trans,6-trans-farnesyl diphosphate(3-) [endoplasmic reticulum]. lipid, flip-flop intracellular transport, no gene assigned.
- glyoxylate [cytoplasm] ⇌ glyoxylate [peroxisome]. glyoxylate transport, peroxisomal, no gene assigned.
- glycine [cytoplasm] ⇌ glycine [peroxisome]. glycine passive transport to peroxisome, no gene assigned.
- hydrogen peroxide [cytoplasm] ⇌ hydrogen peroxide [peroxisome]. hydrogen peroxide peroxisomal transport via diffusion, no gene assigned.
- H2O [cytoplasm] ⇌ H2O [peroxisome]. H2O transport, peroxisomal, no gene assigned.
- (E)-hexadec-2-enoyl-CoA(4-) [cytoplasm] ⇌ (E)-hexadec-2-enoyl-CoA(4-) [peroxisome]. hdd2coa intracellular transport, no gene assigned.
- H+ [cytoplasm] ⇌ H+ [peroxisome]. H transporter, peroxisome, no gene assigned.
- isopentenyl diphosphate(3-) [peroxisome] ⇌ isopentenyl diphosphate(3-) [cytoplasm]. Isopentenyl diphosphate transport (peroxisome), no gene assigned.
- NADPH(4-) [cytoplasm] → NADPH(4-) [peroxisome]. NADPH transporter, peroxisome, no gene assigned.
- NADP(3-) [peroxisome] → NADP(3-) [cytoplasm]. NADP transporter, peroxisome, no gene assigned.
- ammonium [cytoplasm] ⇌ ammonium [peroxisome]. ammonia peroxisomal transport, no gene assigned.
- superoxide [cytoplasm] ⇌ superoxide [peroxisome]. superoxide anion transport via diffusion (peroxisome), no gene assigned.
- dioxygen [cytoplasm] ⇌ dioxygen [peroxisome]. O2  transport, peroxisomal, no gene assigned.
- diphosphate(3-) [cytoplasm] ⇌ diphosphate(3-) [peroxisome]. Diphosphate transporter, peroxisome, no gene assigned.
- Pristanal c [peroxisome] ⇌ Pristanal c [cytoplasm]. pristanal peroxisomal transport, no gene assigned.
- pristanic acid [peroxisome] ⇌ pristanic acid [cytoplasm]. prist peroxisomal transport, no gene assigned.
- (6Z,9Z,12Z,15Z,18Z)-tetracosapentaenoyl-CoA(4-) [cytoplasm] ⇌ (6Z,9Z,12Z,15Z,18Z)-tetracosapentaenoyl-CoA(4-) [peroxisome]. fatty acid intracellular transport, no gene assigned.
- O-butanoylcarnitine [peroxisome] ⇌ O-butanoylcarnitine [cytoplasm]. transport of bytyrylcarnitine from peroxisomes, encoded by HGNC:1421.
- O-hexanoylcarnitine [peroxisome] ⇌ O-hexanoylcarnitine [cytoplasm]. transport of hexanoylcarnitine into cytosol, encoded by HGNC:1421.
- O-(4,8-dimethylnonanoyl)carnitine [peroxisome] ⇌ O-(4,8-dimethylnonanoyl)carnitine [cytoplasm]. transport of dimethylnonanoylcarnitine from peroxisomes to cytosol, encoded by HGNC:1421.

Genes: HGNC:2342, HGNC:1421